One subsystem of 76857.9 (emmamglass/PATHGENN), a genome-scale metabolic model of Fusobacterium polymorphum: 9 reactions and 9 genes.
The model file names no subsystems; reactions are grouped by the subsystem or pathway that their identifiers have in BiGG, VMH, KEGG or MetaCyc, so a group may be only a fragment of its pathway.
Gene identifiers with a prefix, such as macr:BHM04_06475, appear to be sequence matches in KEGG and can belong to other species.

reaction | equation | compartment | EC | gene rule | PMID
5-amino-6-(5-phosphoribitylamino)uracil phosphatase | H2O + 5-Amino-6--5-phosphoribitylaminouracil → Phosphate + 4--1-D-Ribitylamino-5-aminouracil | cytosol | 3.1.3.-, 3.1.3.104 | macr:BHM04_06475 or fpei:C4N17_02790 | -
5-amino-6-(D-ribitylamino)uracil butanedionetransferase | 3-4-dihydroxy-2-butanone4-phosphate + 4--1-D-Ribitylamino-5-aminouracil → 6-7-Dimethyl-8--1-D-ribityllumazine + 2 H2O + Phosphate + H+ | cytosol | 2.5.1.78 | fhw:RN87_04225 | -
6,7-Dimethyl-8-(1-D-ribityl)lumazine:6,7-dimethyl-8-(1-D-ribityl) | H+ + 2 6-7-Dimethyl-8--1-D-ribityllumazine → Riboflavin + 4--1-D-Ribitylamino-5-aminouracil | cytosol | 2.5.1.9 | fnc:HMPREF0946_01195 | -
ATP:riboflavin 5'-phosphotransferase | Riboflavin + ATP ⇌ ADP + FMN | cytosol | 2.7.1.26 | sbr:SY1_23010 or fnc:HMPREF0946_00189 | -
ATP:FMN adenylyltransferase | ATP + FMN → PPi + FAD | cytosol | 2.7.7.2 | sbr:SY1_23010 or fnc:HMPREF0946_00189 | -
GTP 7,8-8,9-dihydrolase (diphosphate-forming) | 3 H2O + GTP → 2,5-Diamino-6-(5'-phosphoribosylamino)-4-pyrimidineone + PPi + Formate + 3 H+ | cytosol | 3.5.4.25 | vro:BSZ04_04055 or fhw:RN87_04210 | -
2,5-Diamino-6-hydroxy-4-(5-phosphoribosylamino)-pyrimidine 2-aminohydrolase | H2O + H+ + 2,5-Diamino-6-(5'-phosphoribosylamino)-4-pyrimidineone → 5-Amino-6--5-phosphoribosylaminouracil + NH3 | cytosol | 3.5.4.26 | fnc:HMPREF0946_01194 | -
5-Amino-6-(5-Phosphoribitylamino)Uracil:Nadp+ 1'-Oxidoreductase | NADP + 5-Amino-6--5-phosphoribitylaminouracil ⇌ NADPH + H+ + 5-Amino-6--5-phosphoribosylaminouracil | cytosol | 1.1.1.193 | fnc:HMPREF0946_01194 | -
3,4-Dihydroxy-2-butanone 4-phosphate synthase | D-Ribulose5-phosphate → Formate + H+ + 3-4-dihydroxy-2-butanone4-phosphate | cytosol | 4.1.99.12 | fhw:RN87_04210 | -

Genes: macr:BHM04_06475, fpei:C4N17_02790, sbr:SY1_23010, fnc:HMPREF0946_00189, fhw:RN87_04225, fnc:HMPREF0946_01195, vro:BSZ04_04055, fhw:RN87_04210, fnc:HMPREF0946_01194

Subsystem: Riboflavin metabolism